A KEGG organism pathway
Organism: Escherichia coli W (Prokaryotes > Bacteria > Enterobacteria > Escherichia)
Genes are placed on KEGG's reference pathway by orthology. The organism may not use every step.

## Interactions and regulation (reference wiring, genes placed by orthology)
  Key: -> activation, -| inhibition, => induced expression, =| repressed expression, --- binding, -+- dissociation, ..> indirect effect, -/- lost interaction, ... state change.
  ompF -> beta-Lactam antibiotics
  beta-Lactam antibiotics -| mrcA; mrdA; ftsI; the complex of acrB + acrA + tolC
  beta-Lactam antibiotics -> ampG; oppA group (oppA, mppA, oppB, oppC, oppD, oppF) (indirect effect)
  oppA group -> nagZ (indirect effect)
  ampG -> nagZ (indirect effect)
  ompC -> beta-Lactam antibiotics
  ampC -| beta-Lactam antibiotics

## Genes
  ompF (ECW_m1039): outer membrane porin 1a [K09476]
  ompC (ECW_m2416): outer membrane porin protein C [K09475]
  ampG (ECW_m0505): muropeptide transporter [K08218]
  nagZ (ECW_m1215): beta N-acetyl-glucosaminidase [K01207; EC 3.2.1.52]
  ampC (ECW_m4514): beta-lactamase/D-alanine carboxypeptidase [K01467; EC 3.5.2.6]
  oppA (ECW_m1335): oligopeptide transporter subunit [K15580]
  mppA (ECW_m1427): murein tripeptide (L-ala-gamma-D-glutamyl-meso-DAP) transporter subunit [K15580]
  oppB (ECW_m1336): oligopeptide transporter subunit [K15581]
  oppC (ECW_m1337): oligopeptide transporter subunit [K15582]
  oppD (ECW_m1338): oligopeptide transporter subunit [K15583]
  oppF (ECW_m1339): oligopeptide transporter subunit [K10823]
  ECW_m0349: conserved protein [K18148]
  acrA (ECW_m0535): multidrug efflux system [K03585]
  acrB (ECW_m0534): multidrug efflux system protein [K18138]
  tolC (ECW_m3301): transport channel [K12340]
  mrcA (ECW_m3651): fused penicillin-binding protein 1a: murein transglycosylase/murein transpeptidase [K05366; EC 2.4.99.28, 3.4.16.4]
  mrdA (ECW_m0689): transpeptidase involved in peptidoglycan synthesis (penicillin-binding protein 2) [K05515; EC 3.4.16.4]
  ftsI (ECW_m0083): transpeptidase involved in septal peptidoglycan synthesis (penicillin-binding protein 3) [K03587; EC 3.4.16.4]

The pathway described above: beta-Lactam resistance - Escherichia coli W
KEGG pathway elw01501
Class: Human Diseases > Drug resistance: antimicrobial
